Organism: Homo sapiens
Category: Metabolic

## Summary
A triglyceride (TG, triacylglycerol, TAG, or triacylglyceride) is an ester derived from glycerol and three fatty acids. Triglycerides are the main constituents of body fat in humans and other animals, as well as vegetable fat. They are also present in the blood to enable the bidirectional transference of adipose fat and blood glucose from the liver, and are a major component of human skin oils. (Wikipedia) De novo biosynthesis of triglycerides is also known as the phosphatidic acid pathway, and it is mainly associated with the liver and adipose tissue. All membrane-localized enzymes are coloured dark green in the image. First, dihydroxyacetone phosphate (or glycerone phosphate) from glycolysis is used by the cytosolic enzyme glycerol-3-phosphate dehydrogenase [NAD(+)] to synthesize sn-glycerol 3-phosphate. Second, the mitochondrial outer membrane enzyme glycerol-3-phosphate acyltransferase esterifies an acyl-group to the sn-1 position of sn-glycerol 3-phosphate to form 1-acyl-sn-glycerol 3-phosphate (lysophosphatidic acid or LPA). The next three steps are localized to the endoplasmic reticulum membrane. The enzyme 1-acyl-sn-glycerol-3-phosphate acyltransferase converts LPA into phosphatidic acid (1,2-diacyl-sn-glycerol 3-phosphate) by esterifying an acyl-group to the sn-2 position of the glycerol backbone. Next, magnesium-dependent phosphatidate phosphatase catalyzes the conversion of phosphatidic acid into diacylglycerol. Last, the enzyme diacylglycerol O-acyltransferase synthesizes triacylglycerol from diacylglycerol and a fatty acyl-CoA.

## Steps
1. NADH + Dihydroxyacetone phosphate + Hydrogen Ion => NAD + Glycerol 3-phosphate; catalysed by Glycerol-3-phosphate dehydrogenase [NAD(+)], cytoplasmic (GPD1)
2. Glycerol 3-phosphate + Erucoyl-CoA => Coenzyme A + LPA(22:1(13Z)/0:0); catalysed by Glycerol-3-phosphate acyltransferase 1, mitochondrial (GPAM)
3. LPA(22:1(13Z)/0:0) + Eicosadienoyl-CoA => Coenzyme A + PA(22:1(13Z)/20:2(11Z,14Z)); catalysed by 1-acyl-sn-glycerol-3-phosphate acyltransferase alpha (AGPAT1)
4. Water + PA(22:1(13Z)/20:2(11Z,14Z)) => DG(22:1(13Z)/20:2(11Z,14Z)/0:0) + Phosphate; catalysed by Phosphatidate phosphatase LPIN1 (LPIN1)
5. DG(22:1(13Z)/20:2(11Z,14Z)/0:0) + Erucoyl-CoA => Coenzyme A + TG(22:1(13Z)/20:2(11Z,14Z)/22:1(13Z)); catalysed by Diacylglycerol O-acyltransferase 1 (DGAT1)

## Linked pathways
Glycolysis via Dihydroxyacetone phosphate

## Proteins
Glycerol-3-phosphate acyltransferase 1, mitochondrial (GPAM, Q9HCL2); Glycerol-3-phosphate dehydrogenase [NAD(+)], cytoplasmic (GPD1, P21695); 1-acyl-sn-glycerol-3-phosphate acyltransferase alpha (AGPAT1, Q99943); Diacylglycerol O-acyltransferase 1 (DGAT1, O75907); Phosphatidate phosphatase LPIN1 (LPIN1, Q14693)

## Metabolites
Coenzyme A; DG(22:1(13Z)/20:2(11Z,14Z)/0:0); Dihydroxyacetone phosphate; Eicosadienoyl-CoA; Erucoyl-CoA; Glycerol 3-phosphate; Hydrogen Ion; LPA(22:1(13Z)/0:0); NAD; NADH; PA(22:1(13Z)/20:2(11Z,14Z)); Phosphate; TG(22:1(13Z)/20:2(11Z,14Z)/22:1(13Z)); Water

## References
PMID 18238778, PMID 21873652, PMID 16214399, PMID 8944226, PMID 24549054, PMID 7772607, PMID 14702039, PMID 17974005

Pathway: De Novo Triacylglycerol Biosynthesis TG(22:1(13Z)/20:2(11Z,14Z)/22:1(13Z)) (SMP0036865, PW037767)